One subsystem of The Consensus Genome-Scale Metabolic Model of Yeast (hongzhonglu/digital_cell_course), a genome-scale metabolic model of Saccharomyces cerevisiae S288C: 7 reactions and 6 genes.

1. ornithine carbamoyltransferase, EC 2.1.3.3
   carbamoyl phosphate + ornithine => H+ + L-citrulline + phosphate  (cytoplasm)
   Genes: ARG3

2. argininosuccinate synthase, EC 6.3.4.5
   ATP + L-aspartate + L-citrulline <=> (N(omega)-L-arginino)succinic acid + AMP + diphosphate + H+  (cytoplasm)
   Genes: ARG1
   Evidence: PMID 35347
   Note: MetaNetX ID curated (PR #220)

3. argininosuccinate lyase, EC 4.3.2.1
   (N(omega)-L-arginino)succinic acid <=> fumarate + L-arginine  (cytoplasm)
   Genes: ARG4
   Note: MetaNetX ID curated (PR #220)

4. acetylglutamate kinase, EC 1.2.1.38, 2.7.2.8
   ATP + N-acetyl-L-glutamate => ADP + N-acetyl-L-gamma-glutamyl phosphate  (mitochondrion)
   Genes: ARG56

5. N-acetyl-g-glutamyl-phosphate reductase, EC 1.2.1.38, 2.7.2.8
   H+ + N-acetyl-L-gamma-glutamyl phosphate + NADPH => 2-acetamido-5-oxopentanoate + NADP(+) + phosphate  (mitochondrion)
   Genes: ARG56

6. acteylornithine transaminase, EC 2.6.1.11
   2-acetamido-5-oxopentanoate + L-glutamate => 2-oxoglutarate + N(2)-acetyl-L-ornithine  (mitochondrion)
   Genes: ARG8

7. ornithine transacetylase, EC 2.3.1.1, 2.3.1.35
   L-glutamate + N(2)-acetyl-L-ornithine => N-acetyl-L-glutamate + ornithine  (mitochondrion)
   Genes: ARG7

Subsystem: Arginine biosynthesis